iFS431 (IdunBurgos/Ruminiclostridium-cellullolyticum-model-final): Oxidative Phosphorylation
Organism: Clostridium acetobutylicum ATCC 824
5 reactions and 17 genes.
The model file names no subsystems; reactions are grouped by the subsystem or pathway that their identifiers have in BiGG, VMH, KEGG or MetaCyc, so a group may be only a fragment of its pathway.

- Glycerol-3-phosphate + Ubiquinone-8 <=> Glycerone-phosphate + Ubiquinol-8 in the cytoplasm. glycerol-3-phosphate dehydrogenase (ubiquinone-8), encoded by CAC1322 or CAC0012.
- Glycerol-3-phosphate + Menaquinone 7 <=> Glycerone-phosphate + mql7 in the cytoplasm. glycerol-3-phosphate dehydrogenase (menaquinone-8), encoded by CAC1322 or CAC0012.
- ADP [cytoplasm] + Phosphate [cytoplasm] + 4 H+ [extracellular] <=> ATP [cytoplasm] + 3 H+ [cytoplasm] + H2O [cytoplasm]. ATP synthase (four protons for one ATP) (EC 3.6.3.14), encoded by (CAC2869 and CAC2870 and CAC2871 and CAC2864 and CAC2865 and CAC2866 and CAC2867 and CAC2868)or CAC2159.
- H+ + NADPH + trdox => NADP + trdrd in the cytoplasm. thioredoxin reductase (NADPH) (EC 1.6.4.5, 1.8.1.9), encoded by CAC0869 or CAC1548 or CAC3082 or CAC0905 or CAC1323.
- ATP [cytoplasm] + H2O [cytoplasm] + Ca2+ [extracellular] => ADP [cytoplasm] + H+ [cytoplasm] + Phosphate [cytoplasm] + Ca2+ [cytoplasm]. calcium influx  via ABC system (EC 3.6.3, 3.6.3.8), encoded by CAC1269.

Genes: CAC1322, CAC0012, CAC2869, CAC2870, CAC2871, CAC2864, CAC2865, CAC2866, CAC2867, CAC2868, CAC2159, CAC0869, CAC1548, CAC3082, CAC0905, CAC1323, CAC1269